Path2Models BMID000000142699: Citrate cycle (TCA cycle)
Organism: Helicobacter pylori Shi112
18 reactions and 15 genes.
The model assigns no subsystems; reactions are grouped by the KEGG pathway of their KEGG reaction, so a group may be only a fragment of its pathway. Arrows are two-way because the pipeline did not curate directions.

reaction | equation | compartment | EC | gene rule | PMID
oxalosuccinate carboxy-lyase (2-oxoglutarate-forming) | H(+) + oxalatosuccinate(3-) ⇌ CO(2) + 2-oxoglutarate | intracellular | 1.1.1.41, 1.1.1.42, 4.1.1.- | HPSH112_00130 | -
2-oxoglutarate:ferredoxin oxidoreductase (decarboxylating) | 2 H(+) + CO(2) + 2 reduced ferredoxin + succinyl-CoA(5-) ⇌ CoA + 2 oxidized ferredoxin + 2-oxoglutarate | intracellular | 1.2.7.3 | HPSH112_04065 or HPSH112_04070 or HPSH112_04075 or HPSH112_04080 | -
Isocitrate:NAD+ oxidoreductase (decarboxylating) | NAD(+) + isocitrate(3-) ⇌ NADH(2-) + CO(2) + 2-oxoglutarate | intracellular | 1.1.1.286, 1.1.1.41 | HPSH112_00130 | -
R00621 | 2 H(+) + 2-oxoglutarate + Thiamine diphosphate ⇌ CO(2) + 3-Carboxy-1-hydroxypropyl-ThPP | intracellular | 1.2.4.2 | HPSH112_04065 or HPSH112_04070 or HPSH112_04075 or HPSH112_04080 | -
R03316 | [Dihydrolipoyllysine-residue succinyltransferase] S-succinyldihydrolipoyllysine + Thiamine diphosphate ⇌ 3-Carboxy-1-hydroxypropyl-ThPP + Enzyme N6-(lipoyl)lysine | intracellular | 1.2.4.2 | HPSH112_04065 or HPSH112_04070 or HPSH112_04075 or HPSH112_04080 | -
enzyme N6-(dihydrolipoyl)lysine:NAD+ oxidoreductase | H(+) + NADH(2-) + Enzyme N6-(lipoyl)lysine ⇌ dihydrolipoylprotein + NAD(+) | intracellular | 1.8.1.4 | HPSH112_04065 or HPSH112_04070 or HPSH112_04075 or HPSH112_04080 or HPSH112_05485 or HPSH112_05490 or HPSH112_05495 or HPSH112_05500 | -
succinyl-CoA:enzyme N6-(dihydrolipoyl)lysine S-succinyltransferase | dihydrolipoylprotein + succinyl-CoA(5-) ⇌ CoA + [Dihydrolipoyllysine-residue succinyltransferase] S-succinyldihydrolipoyllysine | intracellular | 2.3.1.61 | HPSH112_04065 or HPSH112_04070 or HPSH112_04075 or HPSH112_04080 | -
acetyl-CoA:enzyme N6-(dihydrolipoyl)lysine S-acetyltransferase | dihydrolipoylprotein + acetyl-CoA(4-) ⇌ CoA + [Dihydrolipoyllysine-residue acetyltransferase] S-acetyldihydrolipoyllysine | intracellular | 2.3.1.12 | HPSH112_05485 or HPSH112_05490 or HPSH112_05495 or HPSH112_05500 | -
R03270 | H(+) + [Dihydrolipoyllysine-residue acetyltransferase] S-acetyldihydrolipoyllysine + Thiamine diphosphate ⇌ 2-Hydroxyethyl-ThPP + Enzyme N6-(lipoyl)lysine | intracellular | 1.2.4.1 | HPSH112_05485 or HPSH112_05490 or HPSH112_05495 or HPSH112_05500 | -
pyruvate:thiamin diphosphate acetaldehydetransferase (decarboxylating) | H(+) + H(+) + pyruvate + Thiamine diphosphate ⇌ CO(2) + 2-Hydroxyethyl-ThPP | intracellular | 1.2.4.1, 2.2.1.6, 4.1.1.1 | HPSH112_05485 or HPSH112_05490 or HPSH112_05495 or HPSH112_05500 | -
pyruvate:ferredoxin 2-oxidoreductase (CoA-acetylating) | H(+) + CO(2) + reduced ferredoxin + acetyl-CoA(4-) ⇌ CoA + oxidized ferredoxin + pyruvate | intracellular | 1.2.7.-, 1.2.7.1 | HPSH112_05485 or HPSH112_05490 or HPSH112_05495 or HPSH112_05500 | -
Isocitrate:NADP+ oxidoreductase | H(+) + oxalatosuccinate(3-) + NADPH ⇌ NADP(+) + isocitrate(3-) | intracellular | 1.1.1.42 | HPSH112_00130 | -
isocitrate hydro-lyase (cis-aconitate-forming) | H2O + cis-aconitate(3-) ⇌ isocitrate(3-) | intracellular | 4.2.1.3 | HPSH112_03100 | -
citrate hydro-lyase (cis-aconitate-forming) | H2O + cis-aconitate(3-) ⇌ citrate | intracellular | 4.2.1.3, 4.2.1.4 | HPSH112_03100 | -
acetyl-CoA:oxaloacetate C-acetyltransferase (thioester-hydrolysing) | H2O + acetyl-CoA(4-) + oxaloacetate ⇌ H(+) + CoA + citrate | intracellular | 2.3.3.1, 2.3.3.3, 4.1.3.7 | HPSH112_00125 | -
acetyl-CoA:oxaloacetate C-acetyltransferase [(pro-S)-carboxymethyl-forming, ADP-phosphorylating] | CoA + citrate + ATP ⇌ acetyl-CoA(4-) + oxaloacetate + ADP + phosphate | intracellular | 2.3.3.8, 4.1.3.6 | HPSH112_00125 | -
Succinate:ubiquinone oxidoreductase | succinate(2-) + Ubiquinone ⇌ Ubiquinol + fumarate(2-) | intracellular | 1.3.5.1 | HPSH112_00940 or HPSH112_00945 or HPSH112_00950 | -
(S)-malate hydro-lyase (fumarate-forming) | H2O + fumarate(2-) ⇌ (S)-malate | intracellular | 4.2.1.2 | HPSH112_06640 | -

Genes: HPSH112_05485, HPSH112_05490, HPSH112_05495, HPSH112_05500, HPSH112_04065, HPSH112_04070, HPSH112_04075, HPSH112_04080, HPSH112_00130, HPSH112_06640, HPSH112_03100, HPSH112_00125, HPSH112_00940, HPSH112_00945, HPSH112_00950